One subsystem of AGORA2 Acinetobacter baumannii ATCC 17978, a genome-scale metabolic model of Acinetobacter baumannii ATCC 17978, version 2.01: 131 reactions and 30 genes (part 2 of 2).

70. 8-methyl-trans-dec-2-enoyl-ACPNAD+ oxidoreductase (A-specific), EC 1.3.1.9
   8-methyl-trans-dec-2-enoyl-ACP + H+ + NADH -> 8-methyl-decanoyl-ACP + NAD+  (cytosol)
   Genes: Acinetobacter_baumannii_ATCC_17978__.RAST.CDS.1959

71. 8-methyl-decanoyl-ACPmalonyl-[acyl-carrier-protein] C-acyltransferase (decarboxylating), EC 2.3.1.41
   8-methyl-decanoyl-ACP + H+ + Malonyl-[acyl-carrier protein] -> 10-methyl-3-oxo-dodecanoyl-ACP + acyl carrier protein + CO2  (cytosol)
   Genes: Acinetobacter_baumannii_ATCC_17978__.RAST.CDS.2616 and unknown gene

72. 10-methyl-3-oxo-dodecanoyl-ACPNADP+ oxidoreductase, EC 1.1.1.100
   10-methyl-3-oxo-dodecanoyl-ACP + H+ + NADPH <-> 10-methyl-3-hydroxy-dodecanoyl-ACP + NADP+  (cytosol)
   Genes: Acinetobacter_baumannii_ATCC_17978__.RAST.CDS.2320 or Acinetobacter_baumannii_ATCC_17978__.RAST.CDS.2190 or Acinetobacter_baumannii_ATCC_17978__.RAST.CDS.2335 or Acinetobacter_baumannii_ATCC_17978__.RAST.CDS.3273 or Acinetobacter_baumannii_ATCC_17978__.RAST.CDS.3310 or Acinetobacter_baumannii_ATCC_17978__.RAST.CDS.3818 or Acinetobacter_baumannii_ATCC_17978__.RAST.CDS.3565

73. 10-methyl-3-hydroxy-dodecanoyl-ACP hydro-lyase, EC 4.2.1.59
   10-methyl-3-hydroxy-dodecanoyl-ACP -> 10-methyl-trans-dodec-2-enoyl-ACP + H2O  (cytosol)

74. 10-methyl-trans-dodec-2-enoyl-ACPNAD+ oxidoreductase (A-specific), EC 1.3.1.9
   10-methyl-trans-dodec-2-enoyl-ACP + H+ + NADH -> 10-methyl-dodecanoyl-ACP + NAD+  (cytosol)
   Genes: Acinetobacter_baumannii_ATCC_17978__.RAST.CDS.1959

75. 4-methyl-pentanoyl-ACPmalonyl-[acyl-carrier-protein] C-acyltransferase (decarboxylating), EC 2.3.1.41
   4-methyl-pentanoyl-ACP + H+ + Malonyl-[acyl-carrier protein] -> 6-methyl-3-oxo-heptanoyl-ACP + acyl carrier protein + CO2  (cytosol)
   Genes: unknown gene and Acinetobacter_baumannii_ATCC_17978__.RAST.CDS.2616

76. 6-methyl-3-oxo-heptanoyl-ACPNADP+ oxidoreductase, EC 1.1.1.100
   6-methyl-3-oxo-heptanoyl-ACP + H+ + NADPH <-> 6-methyl-3-hydroxy-heptanoyl-ACP + NADP+  (cytosol)
   Genes: Acinetobacter_baumannii_ATCC_17978__.RAST.CDS.3818 or Acinetobacter_baumannii_ATCC_17978__.RAST.CDS.3565 or Acinetobacter_baumannii_ATCC_17978__.RAST.CDS.3310 or Acinetobacter_baumannii_ATCC_17978__.RAST.CDS.3273 or Acinetobacter_baumannii_ATCC_17978__.RAST.CDS.2335 or Acinetobacter_baumannii_ATCC_17978__.RAST.CDS.2190 or Acinetobacter_baumannii_ATCC_17978__.RAST.CDS.2320

77. 3-oxoacyl-[acyl-carrier-protein] synthase (n-C6:0), EC 2.3.1.41
   Butyryl-ACP (n-C4:0ACP) + H+ + Malonyl-[acyl-carrier protein] -> 3-Oxohexanoyl-[acyl-carrier protein] + acyl carrier protein + CO2  (cytosol)
   Genes: (Acinetobacter_baumannii_ATCC_17978__.RAST.CDS.2616 and unknown gene) or (Acinetobacter_baumannii_ATCC_17978__.RAST.CDS.2227 or Acinetobacter_baumannii_ATCC_17978__.RAST.CDS.1325 or Acinetobacter_baumannii_ATCC_17978__.RAST.CDS.1324)

78. 3-oxoacyl-[acyl-carrier-protein] reductase (n-C6:0), EC 1.1.1.100
   3-Oxohexanoyl-[acyl-carrier protein] + H+ + NADPH <-> (R)-3-Hydroxyhexanoyl-[acyl-carrier protein] + NADP+  (cytosol)
   Genes: Acinetobacter_baumannii_ATCC_17978__.RAST.CDS.3273 or Acinetobacter_baumannii_ATCC_17978__.RAST.CDS.2320 or Acinetobacter_baumannii_ATCC_17978__.RAST.CDS.2190 or Acinetobacter_baumannii_ATCC_17978__.RAST.CDS.2335 or Acinetobacter_baumannii_ATCC_17978__.RAST.CDS.3310 or Acinetobacter_baumannii_ATCC_17978__.RAST.CDS.3818 or Acinetobacter_baumannii_ATCC_17978__.RAST.CDS.3565

79. 3-hydroxyacyl-[acyl-carrier-protein] dehydratase (n-C6:0), EC 4.2.1.59
   (R)-3-Hydroxyhexanoyl-[acyl-carrier protein] -> H2O + trans-Hex-2-enoyl-[acyl-carrier protein]  (cytosol)

80. enoyl-[acyl-carrier-protein] reductase (NADH) (n-C6:0), EC 1.3.1.9
   H+ + NADH + trans-Hex-2-enoyl-[acyl-carrier protein] -> Hexanoyl-ACP (n-C6:0ACP) + NAD+  (cytosol)
   Genes: Acinetobacter_baumannii_ATCC_17978__.RAST.CDS.1959

81. 3-oxoacyl-[acyl-carrier-protein] synthase (n-C8:0), EC 2.3.1.41
   H+ + Hexanoyl-ACP (n-C6:0ACP) + Malonyl-[acyl-carrier protein] -> 3-Oxooctanoyl-[acyl-carrier protein] + acyl carrier protein + CO2  (cytosol)
   Genes: (unknown gene and Acinetobacter_baumannii_ATCC_17978__.RAST.CDS.2616) or (Acinetobacter_baumannii_ATCC_17978__.RAST.CDS.1325 or Acinetobacter_baumannii_ATCC_17978__.RAST.CDS.2227 or Acinetobacter_baumannii_ATCC_17978__.RAST.CDS.1324)

82. 3-oxoacyl-[acyl-carrier-protein] reductase (n-C8:0), EC 1.1.1.100
   3-Oxooctanoyl-[acyl-carrier protein] + H+ + NADPH <-> (R)-3-Hydroxyoctanoyl-[acyl-carrier protein] + NADP+  (cytosol)
   Genes: Acinetobacter_baumannii_ATCC_17978__.RAST.CDS.3273 or Acinetobacter_baumannii_ATCC_17978__.RAST.CDS.2320 or Acinetobacter_baumannii_ATCC_17978__.RAST.CDS.2190 or Acinetobacter_baumannii_ATCC_17978__.RAST.CDS.2335 or Acinetobacter_baumannii_ATCC_17978__.RAST.CDS.3310 or Acinetobacter_baumannii_ATCC_17978__.RAST.CDS.3818 or Acinetobacter_baumannii_ATCC_17978__.RAST.CDS.3565

83. 3-hydroxyacyl-[acyl-carrier-protein] dehydratase (n-C8:0), EC 4.2.1.59
   (R)-3-Hydroxyoctanoyl-[acyl-carrier protein] -> H2O + trans-Oct-2-enoyl-[acyl-carrier protein]  (cytosol)

84. enoyl-[acyl-carrier-protein] reductase (NADH) (n-C8:0), EC 1.3.1.9
   H+ + NADH + trans-Oct-2-enoyl-[acyl-carrier protein] -> NAD+ + Octanoyl-ACP (n-C8:0ACP)  (cytosol)
   Genes: Acinetobacter_baumannii_ATCC_17978__.RAST.CDS.1959

85. 6-methyl-heptanoyl-ACPmalonyl-[acyl-carrier-protein] C-acyltransferase (decarboxylating), EC 2.3.1.41
   6-methyl-heptanoyl-ACP + H+ + Malonyl-[acyl-carrier protein] -> 8-methyl-3-oxo-nonanoyl-ACP + acyl carrier protein + CO2  (cytosol)
   Genes: Acinetobacter_baumannii_ATCC_17978__.RAST.CDS.2616 and unknown gene

86. 8-methyl-3-oxo-nonanoyl-ACPNADP+ oxidoreductase, EC 1.1.1.100
   8-methyl-3-oxo-nonanoyl-ACP + H+ + NADPH <-> 8-methyl-3-hydroxy-nonanoyl-ACP + NADP+  (cytosol)
   Genes: Acinetobacter_baumannii_ATCC_17978__.RAST.CDS.3310 or Acinetobacter_baumannii_ATCC_17978__.RAST.CDS.3818 or Acinetobacter_baumannii_ATCC_17978__.RAST.CDS.3565 or Acinetobacter_baumannii_ATCC_17978__.RAST.CDS.2320 or Acinetobacter_baumannii_ATCC_17978__.RAST.CDS.2190 or Acinetobacter_baumannii_ATCC_17978__.RAST.CDS.2335 or Acinetobacter_baumannii_ATCC_17978__.RAST.CDS.3273

87. 8-methyl-nonanoyl-ACPmalonyl-[acyl-carrier-protein] C-acyltransferase (decarboxylating), EC 2.3.1.41
   8-methyl-nonanoyl-ACP + H+ + Malonyl-[acyl-carrier protein] -> 10-methyl-3-oxo-undecanoyl-ACP + acyl carrier protein + CO2  (cytosol)
   Genes: unknown gene and Acinetobacter_baumannii_ATCC_17978__.RAST.CDS.2616

88. 10-methyl-3-oxo-undecanoyl-ACPNADP+ oxidoreductase, EC 1.1.1.100
   10-methyl-3-oxo-undecanoyl-ACP + H+ + NADPH <-> 10-methyl-3-hydroxy-undecanoyl-ACP + NADP+  (cytosol)
   Genes: Acinetobacter_baumannii_ATCC_17978__.RAST.CDS.3310 or Acinetobacter_baumannii_ATCC_17978__.RAST.CDS.3818 or Acinetobacter_baumannii_ATCC_17978__.RAST.CDS.3565 or Acinetobacter_baumannii_ATCC_17978__.RAST.CDS.3273 or Acinetobacter_baumannii_ATCC_17978__.RAST.CDS.2190 or Acinetobacter_baumannii_ATCC_17978__.RAST.CDS.2320 or Acinetobacter_baumannii_ATCC_17978__.RAST.CDS.2335

89. beta-ketoacyl-ACP synthase, EC 2.3.1.41
   Acetyl-ACP + H+ + Malonyl-[acyl-carrier protein] -> acyl carrier protein + Acetoacetyl-ACP + CO2  (cytosol)
   Genes: (unknown gene and Acinetobacter_baumannii_ATCC_17978__.RAST.CDS.2616) or (Acinetobacter_baumannii_ATCC_17978__.RAST.CDS.2227 or Acinetobacter_baumannii_ATCC_17978__.RAST.CDS.1325 or Acinetobacter_baumannii_ATCC_17978__.RAST.CDS.1324)

90. 3-oxoacyl-[acyl-carrier-protein] reductase (n-C4:0), EC 1.1.1.100
   Acetoacetyl-ACP + H+ + NADPH <-> (3R)-3-Hydroxyacyl-[acyl-carrier protein] + NADP+  (cytosol)
   Genes: Acinetobacter_baumannii_ATCC_17978__.RAST.CDS.2320 or Acinetobacter_baumannii_ATCC_17978__.RAST.CDS.2190 or Acinetobacter_baumannii_ATCC_17978__.RAST.CDS.2335 or Acinetobacter_baumannii_ATCC_17978__.RAST.CDS.3273 or Acinetobacter_baumannii_ATCC_17978__.RAST.CDS.3310 or Acinetobacter_baumannii_ATCC_17978__.RAST.CDS.3565 or Acinetobacter_baumannii_ATCC_17978__.RAST.CDS.3818

91. 3-hydroxyacyl-[acyl-carrier-protein] dehydratase (n-C4:0), EC 4.2.1.59
   (3R)-3-Hydroxyacyl-[acyl-carrier protein] -> But-2-enoyl-[acyl-carrier protein] + H2O  (cytosol)

92. enoyl-[acyl-carrier-protein] reductase (NADH) (n-C4:0), EC 1.3.1.9
   But-2-enoyl-[acyl-carrier protein] + H+ + NADH -> Butyryl-ACP (n-C4:0ACP) + NAD+  (cytosol)
   Genes: Acinetobacter_baumannii_ATCC_17978__.RAST.CDS.1959

93. 12-methyl-trans-tridec-2-enoyl-ACPNAD+ oxidoreductase (A-specific), EC 1.3.1.9
   12-methyl-trans-tridec-2-enoyl-ACP + H+ + NADH -> 12-methyl-tridecanoyl-ACP + NAD+  (cytosol)
   Genes: Acinetobacter_baumannii_ATCC_17978__.RAST.CDS.1959

94. 14-methyl-trans-pentadec-2-enoyl-ACPNAD+ oxidoreductase (A-specific), EC 1.3.1.9
   14-methyl-trans-pentadec-2-enoyl-ACP + H+ + NADH -> 14-methyl-pentadecanoyl-ACP + NAD+  (cytosol)
   Genes: Acinetobacter_baumannii_ATCC_17978__.RAST.CDS.1959

95. enoyl-[acyl-carrier-protein] reductase (NADH) (n-C16:0), EC 1.3.1.9
   H+ + NADH + trans-Hexadec-2-enoyl-[acyl-carrier protein] -> NAD+ + Palmitoyl-ACP (n-C16:0ACP)  (cytosol)
   Genes: Acinetobacter_baumannii_ATCC_17978__.RAST.CDS.1959

96. 4-methyl-trans-pent-2-enoyl-ACPNAD+ oxidoreductase (A-specific), EC 1.3.1.9
   4-methyl-trans-pent-2-enoyl-ACP + H+ + NADH -> 4-methyl-pentanoyl-ACP + NAD+  (cytosol)
   Genes: Acinetobacter_baumannii_ATCC_17978__.RAST.CDS.1959

97. 6-methyl-trans-hept-2-enoyl-ACPNAD+ oxidoreductase (A-specific), EC 1.3.1.9
   6-methyl-trans-hept-2-enoyl-ACP + H+ + NADH -> 6-methyl-heptanoyl-ACP + NAD+  (cytosol)
   Genes: Acinetobacter_baumannii_ATCC_17978__.RAST.CDS.1959

98. 8-methyl-trans-non-2-enoyl-ACPNAD+ oxidoreductase (A-specific), EC 1.3.1.9
   8-methyl-trans-non-2-enoyl-ACP + H+ + NADH -> 8-methyl-nonanoyl-ACP + NAD+  (cytosol)
   Genes: Acinetobacter_baumannii_ATCC_17978__.RAST.CDS.1959

99. 3-hydroxyacyl-CoA dehydratase (3-hydroxyisobutyryl-CoA), EC 4.2.1.17
   2-Methylprop-2-enoyl-CoA + H2O -> (S)-3-Hydroxyisobutyryl-CoA  (cytosol)
   Genes: Acinetobacter_baumannii_ATCC_17978__.RAST.CDS.1298 or (Acinetobacter_baumannii_ATCC_17978__.RAST.CDS.326 or Acinetobacter_baumannii_ATCC_17978__.RAST.CDS.1738 or Acinetobacter_baumannii_ATCC_17978__.RAST.CDS.2307 or Acinetobacter_baumannii_ATCC_17978__.RAST.CDS.1998)

100. 2-Methylprop-2-enoyl-CoA (2-Methylbut-2-enoyl-CoA), EC 4.2.1.17
   2-methylcrotonoyl-CoA(4-) + H2O <-> (2S,3S)-3-hydroxy-2-methylbutanoyl-CoA(4-)  (cytosol)
   Genes: (Acinetobacter_baumannii_ATCC_17978__.RAST.CDS.326 or Acinetobacter_baumannii_ATCC_17978__.RAST.CDS.1738 or Acinetobacter_baumannii_ATCC_17978__.RAST.CDS.2307 or Acinetobacter_baumannii_ATCC_17978__.RAST.CDS.1998) or Acinetobacter_baumannii_ATCC_17978__.RAST.CDS.643

101. 3-hydroxyacyl-CoA dehydrogenase (2-Methylacetoacetyl-CoA), EC 1.1.1.35
   (2S,3S)-3-hydroxy-2-methylbutanoyl-CoA(4-) + NAD+ <-> 2-methylacetoacetyl-CoA(4-) + H+ + NADH  (cytosol)
   Genes: Acinetobacter_baumannii_ATCC_17978__.RAST.CDS.643 and (Acinetobacter_baumannii_ATCC_17978__.RAST.CDS.643 or Acinetobacter_baumannii_ATCC_17978__.RAST.CDS.1738 or Acinetobacter_baumannii_ATCC_17978__.RAST.CDS.3661 or Acinetobacter_baumannii_ATCC_17978__.RAST.CDS.2683)

102. Fatty-Acid- Coenzyme A Ligase (Tetradecanoate), EC 6.2.1.3
   ATP + CoA + tetradecanoate (n-C14:0) -> AMP + Diphosphate + Tetradecanoyl-CoA (n-C14:0CoA)  (cytosol)
   Genes: Acinetobacter_baumannii_ATCC_17978__.RAST.CDS.2801 or Acinetobacter_baumannii_ATCC_17978__.RAST.CDS.1825 or Acinetobacter_baumannii_ATCC_17978__.RAST.CDS.3268 or Acinetobacter_baumannii_ATCC_17978__.RAST.CDS.1216

103. C160 Fatty Acid Activation, EC 6.2.1.3
   ATP + CoA + Hexadecanoate (n-C16:0) -> AMP + Palmitoyl-CoA (n-C16:0CoA) + Diphosphate  (cytosol)
   Genes: Acinetobacter_baumannii_ATCC_17978__.RAST.CDS.1216 or Acinetobacter_baumannii_ATCC_17978__.RAST.CDS.3268 or Acinetobacter_baumannii_ATCC_17978__.RAST.CDS.2801 or Acinetobacter_baumannii_ATCC_17978__.RAST.CDS.1825

104. Fatty-Acid- Coenzyme A Ligase (Hexadecenoate)
   ATP + CoA + Hexadecenoate (n-C16:1) <-> AMP + Hexadecenoyl-CoA (n-C16:1CoA) + Diphosphate  (cytosol)
   Genes: Acinetobacter_baumannii_ATCC_17978__.RAST.CDS.1216 or Acinetobacter_baumannii_ATCC_17978__.RAST.CDS.1825 or Acinetobacter_baumannii_ATCC_17978__.RAST.CDS.2801 or Acinetobacter_baumannii_ATCC_17978__.RAST.CDS.3268

105. C180 Fatty Acid Activation, EC 6.2.1.3
   ATP + CoA + octadecanoate (n-C18:0) -> AMP + Diphosphate + Stearoyl-CoA (n-C18:0CoA)  (cytosol)
   Genes: Acinetobacter_baumannii_ATCC_17978__.RAST.CDS.3268 or Acinetobacter_baumannii_ATCC_17978__.RAST.CDS.1825 or Acinetobacter_baumannii_ATCC_17978__.RAST.CDS.2801 or Acinetobacter_baumannii_ATCC_17978__.RAST.CDS.1216

106. C181 Fatty Acid Activation, EC 6.2.1.3
   ATP + CoA + octadecenoate (n-C18:1) -> AMP + Octadecenoyl-CoA (n-C18:1CoA) + Diphosphate  (cytosol)
   Genes: Acinetobacter_baumannii_ATCC_17978__.RAST.CDS.1216 or Acinetobacter_baumannii_ATCC_17978__.RAST.CDS.2801 or Acinetobacter_baumannii_ATCC_17978__.RAST.CDS.1825 or Acinetobacter_baumannii_ATCC_17978__.RAST.CDS.3268

107. fatty-acid--CoA ligase (ANTEISO15), EC 6.2.1.3
   ATP + CoA + Fatty acid (Anteiso-C15:0) <-> fa4coa,Anteiso-C15:0 CoA Anteisopentadecanoyl-CoA + AMP + Diphosphate  (cytosol)
   Genes: Acinetobacter_baumannii_ATCC_17978__.RAST.CDS.1216 or Acinetobacter_baumannii_ATCC_17978__.RAST.CDS.3268 or Acinetobacter_baumannii_ATCC_17978__.RAST.CDS.2801 or Acinetobacter_baumannii_ATCC_17978__.RAST.CDS.1825

108. fatty-acid--CoA ligase (ANTEISO17), EC 6.2.1.3
   ATP + CoA + Fatty acid (Anteiso-C17:0) <-> fa12coa,Anteiso-C17:0 CoA Anteisoheptadecanoyl-CoA + AMP + Diphosphate  (cytosol)
   Genes: Acinetobacter_baumannii_ATCC_17978__.RAST.CDS.3268 or Acinetobacter_baumannii_ATCC_17978__.RAST.CDS.1825 or Acinetobacter_baumannii_ATCC_17978__.RAST.CDS.2801 or Acinetobacter_baumannii_ATCC_17978__.RAST.CDS.1216

109. fatty-acid--CoA ligase (ISO14), EC 6.2.1.3
   ATP + CoA + Fatty acid (Iso-C14:0) <-> AMP + fa1coa,Iso-C14:0 CoA Isotetradecanoyl-CoA + Diphosphate  (cytosol)
   Genes: Acinetobacter_baumannii_ATCC_17978__.RAST.CDS.1216 or Acinetobacter_baumannii_ATCC_17978__.RAST.CDS.3268 or Acinetobacter_baumannii_ATCC_17978__.RAST.CDS.2801 or Acinetobacter_baumannii_ATCC_17978__.RAST.CDS.1825

110. fatty-acid--CoA ligase (ISO15), EC 6.2.1.3
   ATP + CoA + Fatty acid (Iso-C15:0) <-> AMP + fa3coa,Iso-C15:0 CoA Isopentadecanoyl-CoA + Diphosphate  (cytosol)
   Genes: Acinetobacter_baumannii_ATCC_17978__.RAST.CDS.1216 or Acinetobacter_baumannii_ATCC_17978__.RAST.CDS.2801 or Acinetobacter_baumannii_ATCC_17978__.RAST.CDS.1825 or Acinetobacter_baumannii_ATCC_17978__.RAST.CDS.3268

111. fatty-acid--CoA ligase (ISO16), EC 6.2.1.3
   ATP + CoA + Fatty acid (iso-C16:0) <-> AMP + fa6coa,Iso-C16:0 CoA Isohexadecanoyl-CoA + Diphosphate  (cytosol)
   Genes: Acinetobacter_baumannii_ATCC_17978__.RAST.CDS.1216 or Acinetobacter_baumannii_ATCC_17978__.RAST.CDS.3268 or Acinetobacter_baumannii_ATCC_17978__.RAST.CDS.2801 or Acinetobacter_baumannii_ATCC_17978__.RAST.CDS.1825

112. fatty-acid--CoA ligase (ISO17), EC 6.2.1.3
   ATP + CoA + Fatty acid (Iso-C17:0) <-> AMP + fa11coa, Iso-C17:0 CoA Isoheptadecanoyl-CoA + Diphosphate  (cytosol)
   Genes: Acinetobacter_baumannii_ATCC_17978__.RAST.CDS.2801 or Acinetobacter_baumannii_ATCC_17978__.RAST.CDS.1825 or Acinetobacter_baumannii_ATCC_17978__.RAST.CDS.3268 or Acinetobacter_baumannii_ATCC_17978__.RAST.CDS.1216

113. 3-hydroxyacyl-CoA dehydrogenase (acetoacetyl-CoA), EC 1.1.1.35
   Acetoacetyl-CoA + H+ + NADH <-> (S)-3-hydroxybutanoyl-CoA(4-) + NAD+  (cytosol)
   Genes: Acinetobacter_baumannii_ATCC_17978__.RAST.CDS.643 and (Acinetobacter_baumannii_ATCC_17978__.RAST.CDS.643 or Acinetobacter_baumannii_ATCC_17978__.RAST.CDS.1738 or Acinetobacter_baumannii_ATCC_17978__.RAST.CDS.3661 or Acinetobacter_baumannii_ATCC_17978__.RAST.CDS.2683)

114. 3-hydroxyacyl-CoA dehydratase (3-hydroxybutanoyl-CoA), EC 4.2.1.17
   (S)-3-hydroxybutanoyl-CoA(4-) <-> crotonoyl-CoA(4-) + H2O  (cytosol)
   Genes: Acinetobacter_baumannii_ATCC_17978__.RAST.CDS.1998 or Acinetobacter_baumannii_ATCC_17978__.RAST.CDS.1738 or Acinetobacter_baumannii_ATCC_17978__.RAST.CDS.2307 or Acinetobacter_baumannii_ATCC_17978__.RAST.CDS.326

115. 3-hydroxyacyl-CoA dehydrogenase (3-oxohexanoyl-CoA), EC 1.1.1.35
   3-Oxohexanoyl-CoA + H+ + NADH <-> (S)-3-Hydroxyhexanoyl-CoA + NAD+  (cytosol)
   Genes: (Acinetobacter_baumannii_ATCC_17978__.RAST.CDS.643 or Acinetobacter_baumannii_ATCC_17978__.RAST.CDS.3661 or Acinetobacter_baumannii_ATCC_17978__.RAST.CDS.1738 or Acinetobacter_baumannii_ATCC_17978__.RAST.CDS.2683) and Acinetobacter_baumannii_ATCC_17978__.RAST.CDS.643

116. 3-hydroxyacyl-CoA dehydrogenase (3-oxooctanoyl-CoA), EC 1.1.1.35
   3-Oxooctanoyl-CoA + H+ + NADH <-> (S)-3-Hydroxyoctanoyl-CoA + NAD+  (cytosol)
   Genes: Acinetobacter_baumannii_ATCC_17978__.RAST.CDS.643 and (Acinetobacter_baumannii_ATCC_17978__.RAST.CDS.643 or Acinetobacter_baumannii_ATCC_17978__.RAST.CDS.1738 or Acinetobacter_baumannii_ATCC_17978__.RAST.CDS.3661 or Acinetobacter_baumannii_ATCC_17978__.RAST.CDS.2683)

117. 3-hydroxyacyl-CoA dehydratase (3-hydroxyoctanoyl-CoA), EC 4.2.1.17
   (S)-3-Hydroxyoctanoyl-CoA <-> H2O + trans-Oct-2-enoyl-CoA  (cytosol)
   Genes: Acinetobacter_baumannii_ATCC_17978__.RAST.CDS.326 or Acinetobacter_baumannii_ATCC_17978__.RAST.CDS.1998 or Acinetobacter_baumannii_ATCC_17978__.RAST.CDS.2307 or Acinetobacter_baumannii_ATCC_17978__.RAST.CDS.1738

118. acyl-CoA dehydrogenase (octanoyl-CoA), reversed, EC 1.3.8.7, 1.3.8.8
   H+ + NADH + trans-Oct-2-enoyl-CoA -> NAD+ + Octanoyl-CoA (n-C8:0CoA)  (cytosol)
   Genes: Acinetobacter_baumannii_ATCC_17978__.RAST.CDS.795 or Acinetobacter_baumannii_ATCC_17978__.RAST.CDS.114 or Acinetobacter_baumannii_ATCC_17978__.RAST.CDS.58 or Acinetobacter_baumannii_ATCC_17978__.RAST.CDS.3323 or Acinetobacter_baumannii_ATCC_17978__.RAST.CDS.833 or Acinetobacter_baumannii_ATCC_17978__.RAST.CDS.1291

119. 3-hydroxyacyl-CoA dehydrogenase (3-oxodecanoyl-CoA), EC 1.1.1.35
   3-Oxodecanoyl-CoA + H+ + NADH <-> (S)-3-Hydroxydecanoyl-CoA + NAD+  (cytosol)
   Genes: Acinetobacter_baumannii_ATCC_17978__.RAST.CDS.643 and (Acinetobacter_baumannii_ATCC_17978__.RAST.CDS.2683 or Acinetobacter_baumannii_ATCC_17978__.RAST.CDS.3661 or Acinetobacter_baumannii_ATCC_17978__.RAST.CDS.1738 or Acinetobacter_baumannii_ATCC_17978__.RAST.CDS.643)

120. 3-hydroxyacyl-CoA dehydratase (3-hydroxydecanoyl-CoA), EC 4.2.1.17
   (S)-3-Hydroxydecanoyl-CoA <-> trans-Dec-2-enoyl-CoA + H2O  (cytosol)
   Genes: Acinetobacter_baumannii_ATCC_17978__.RAST.CDS.1998 or Acinetobacter_baumannii_ATCC_17978__.RAST.CDS.2307 or Acinetobacter_baumannii_ATCC_17978__.RAST.CDS.1738 or Acinetobacter_baumannii_ATCC_17978__.RAST.CDS.326

121. acyl-CoA dehydrogenase (decanoyl-CoA), reversed, EC 1.3.8.7, 1.3.8.8
   trans-Dec-2-enoyl-CoA + H+ + NADH -> Decanoyl-CoA (n-C10:0CoA) + NAD+  (cytosol)
   Genes: Acinetobacter_baumannii_ATCC_17978__.RAST.CDS.3323 or Acinetobacter_baumannii_ATCC_17978__.RAST.CDS.1291 or Acinetobacter_baumannii_ATCC_17978__.RAST.CDS.833 or Acinetobacter_baumannii_ATCC_17978__.RAST.CDS.795 or Acinetobacter_baumannii_ATCC_17978__.RAST.CDS.58 or Acinetobacter_baumannii_ATCC_17978__.RAST.CDS.114

122. 3-hydroxyacyl-CoA dehydrogenase (3-oxododecanoyl-CoA), EC 1.1.1.35
   3-Oxododecanoyl-CoA + H+ + NADH <-> (S)-3-Hydroxydodecanoyl-CoA + NAD+  (cytosol)
   Genes: Acinetobacter_baumannii_ATCC_17978__.RAST.CDS.643 and (Acinetobacter_baumannii_ATCC_17978__.RAST.CDS.2683 or Acinetobacter_baumannii_ATCC_17978__.RAST.CDS.643 or Acinetobacter_baumannii_ATCC_17978__.RAST.CDS.1738 or Acinetobacter_baumannii_ATCC_17978__.RAST.CDS.3661)

123. 3-hydroxyacyl-CoA dehydratase (3-hydroxydodecanoyl-CoA), EC 4.2.1.17
   (S)-3-Hydroxydodecanoyl-CoA <-> trans-Dodec-2-enoyl-CoA + H2O  (cytosol)
   Genes: Acinetobacter_baumannii_ATCC_17978__.RAST.CDS.326 or Acinetobacter_baumannii_ATCC_17978__.RAST.CDS.1998 or Acinetobacter_baumannii_ATCC_17978__.RAST.CDS.1738 or Acinetobacter_baumannii_ATCC_17978__.RAST.CDS.2307

124. acyl-CoA dehydrogenase (dodecanoyl-CoA), reversed, EC 1.3.8.7, 1.3.8.8
   trans-Dodec-2-enoyl-CoA + H+ + NADH -> Dodecanoyl-CoA (n-C12:0CoA) + NAD+  (cytosol)
   Genes: Acinetobacter_baumannii_ATCC_17978__.RAST.CDS.1291 or Acinetobacter_baumannii_ATCC_17978__.RAST.CDS.833 or Acinetobacter_baumannii_ATCC_17978__.RAST.CDS.3323 or Acinetobacter_baumannii_ATCC_17978__.RAST.CDS.58 or Acinetobacter_baumannii_ATCC_17978__.RAST.CDS.795 or Acinetobacter_baumannii_ATCC_17978__.RAST.CDS.114

125. 3-hydroxyacyl-CoA dehydrogenase (3-oxotetradecanoyl-CoA), EC 1.1.1.35
   3-Oxotetradecanoyl-CoA + H+ + NADH <-> (S)-3-Hydroxytetradecanoyl-CoA + NAD+  (cytosol)
   Genes: (Acinetobacter_baumannii_ATCC_17978__.RAST.CDS.2683 or Acinetobacter_baumannii_ATCC_17978__.RAST.CDS.643 or Acinetobacter_baumannii_ATCC_17978__.RAST.CDS.1738 or Acinetobacter_baumannii_ATCC_17978__.RAST.CDS.3661) and Acinetobacter_baumannii_ATCC_17978__.RAST.CDS.643

126. 3-hydroxyacyl-CoA dehydratase (3-hydroxytetradecanoyl-CoA), EC 4.2.1.17
   (S)-3-Hydroxytetradecanoyl-CoA <-> H2O + trans-Tetradec-2-enoyl-CoA  (cytosol)
   Genes: Acinetobacter_baumannii_ATCC_17978__.RAST.CDS.2307 or Acinetobacter_baumannii_ATCC_17978__.RAST.CDS.1738 or Acinetobacter_baumannii_ATCC_17978__.RAST.CDS.1998 or Acinetobacter_baumannii_ATCC_17978__.RAST.CDS.326

127. acyl-CoA dehydrogenase (tetradecanoyl-CoA), reversed, EC 1.3.8.7, 1.3.8.8
   H+ + NADH + trans-Tetradec-2-enoyl-CoA -> NAD+ + Tetradecanoyl-CoA (n-C14:0CoA)  (cytosol)
   Genes: Acinetobacter_baumannii_ATCC_17978__.RAST.CDS.58 or Acinetobacter_baumannii_ATCC_17978__.RAST.CDS.795 or Acinetobacter_baumannii_ATCC_17978__.RAST.CDS.114 or Acinetobacter_baumannii_ATCC_17978__.RAST.CDS.1291 or Acinetobacter_baumannii_ATCC_17978__.RAST.CDS.833 or Acinetobacter_baumannii_ATCC_17978__.RAST.CDS.3323

128. 3-hydroxyacyl-CoA dehydrogenase (3-oxohexadecanoyl-CoA), EC 1.1.1.35
   3-oxopalmitoyl-CoA(4-) + H+ + NADH <-> (S)-3-Hydroxyhexadecanoyl-CoA + NAD+  (cytosol)
   Genes: Acinetobacter_baumannii_ATCC_17978__.RAST.CDS.643 and (Acinetobacter_baumannii_ATCC_17978__.RAST.CDS.3661 or Acinetobacter_baumannii_ATCC_17978__.RAST.CDS.1738 or Acinetobacter_baumannii_ATCC_17978__.RAST.CDS.643 or Acinetobacter_baumannii_ATCC_17978__.RAST.CDS.2683)

129. 3-hydroxyacyl-CoA dehydratase (3-hydroxyhexadecanoyl-CoA), EC 4.2.1.17
   (S)-3-Hydroxyhexadecanoyl-CoA <-> H2O + trans-Hexadec-2-enoyl-CoA  (cytosol)
   Genes: Acinetobacter_baumannii_ATCC_17978__.RAST.CDS.326 or Acinetobacter_baumannii_ATCC_17978__.RAST.CDS.1998 or Acinetobacter_baumannii_ATCC_17978__.RAST.CDS.1738 or Acinetobacter_baumannii_ATCC_17978__.RAST.CDS.2307

130. acyl-CoA dehydrogenase (hexadecanoyl-CoA), irreversible, EC 1.3.8.7, 1.3.8.8
   H+ + trans-Hexadec-2-enoyl-CoA + NADH -> NAD+ + Palmitoyl-CoA (n-C16:0CoA)  (cytosol)
   Genes: Acinetobacter_baumannii_ATCC_17978__.RAST.CDS.58 or Acinetobacter_baumannii_ATCC_17978__.RAST.CDS.795 or Acinetobacter_baumannii_ATCC_17978__.RAST.CDS.114 or Acinetobacter_baumannii_ATCC_17978__.RAST.CDS.3323 or Acinetobacter_baumannii_ATCC_17978__.RAST.CDS.1291 or Acinetobacter_baumannii_ATCC_17978__.RAST.CDS.833

131. 3-hydroxyadipyl-CoA dehydrogenase (NADH), EC 1.1.1.35
   (3S)-3-Hydroxyadipyl-CoA + NAD+ -> H+ + NADH + 3-Oxoadipyl-CoA  (cytosol)
   Genes: (Acinetobacter_baumannii_ATCC_17978__.RAST.CDS.2683 or Acinetobacter_baumannii_ATCC_17978__.RAST.CDS.1738 or Acinetobacter_baumannii_ATCC_17978__.RAST.CDS.3661 or Acinetobacter_baumannii_ATCC_17978__.RAST.CDS.643) and Acinetobacter_baumannii_ATCC_17978__.RAST.CDS.643

Subsystem: Fatty acid synthesis